One subsystem of KBase model GCF_000007845.1, a genome-scale metabolic model of Bacillus anthracis str. Ames: 3 reactions and 4 genes.
The model file names no subsystems; reactions are grouped by the subsystem or pathway that their identifiers have in BiGG, VMH, KEGG or MetaCyc, so a group may be only a fragment of its pathway.

1. alanine racemase, EC 5.1.1.1
   L-Alanine <-> D-Alanine  (cytosol)
   Genes: BA_0252 and BA_2079

2. D-Alanine:2-oxoglutarate aminotransferase, EC 2.6.1.21
   2-Oxoglutarate + D-Alanine <-> Pyruvate + D-Glutamate  (cytosol)
   Genes: BA_5472 and BA_2256

3. D-AlanineD-Alanine ligase (ADP-forming), EC 6.3.2.4
   ATP + 2 D-Alanine -> ADP + Phosphate + H+ + Ala-Ala  (cytosol)

Subsystem: D-Alanine metabolism